Valine, leucine and isoleucine degradation in Ruminococcus callidus ATCC 27760
Subsystem of 411473.3 (emmamglass/ProbioticsAndWomensHealth), a genome-scale metabolic model of Ruminococcus callidus ATCC 27760. It holds 7 reactions and 3 genes.
The model file names no subsystems; reactions are grouped by the subsystem or pathway that their identifiers have in BiGG, VMH, KEGG or MetaCyc, so a group may be only a fragment of its pathway.
Identifiers like rus:RBI_I01462 are KEGG genes, often of other species, which seem to stand in for this genome's matching genes.

1. Valine Transaminase, EC 2.6.1.42, 2.6.1.6
   L-Valine + 2-Oxoglutarate <-> L-Glutamate + 3-Methyl-2-oxobutanoate  (cytosol)
   Genes: rus:RBI_I01462

2. Isoleucine Transaminase, EC 2.6.1.42
   L-Isoleucine + 2-Oxoglutarate <-> L-Glutamate + 3MOP  (cytosol)
   Genes: rus:RBI_I01462

3. BRANCHED-CHAINAMINOTRANSFERLEU-RXN, EC 2.6.1.42, 2.6.1.6, 2.6.1.67
   L-Leucine + 2-Oxoglutarate <-> L-Glutamate + 4MOP  (cytosol)
   Genes: rus:RBI_I01462

4. 3-methyl-2-oxobutanoate dehydrogenase, 4-Methyl-2-oxopentanoate transforming, EC 1.2.4.4
   4MOP + TPP + H+ <-> 3-Methyl-1-hydroxybutyl-TPP + CO2  (cytosol)
   Genes: vbs:EGM51_15505 or phm:PSMK_10410

5. 3-methyl-2-oxobutanoate dehydrogenase, 3-Methyl-2-oxopentanoate transforming, EC 1.2.4.4
   3MOP + TPP + H+ <-> 2-Methyl-1-hydroxybutyl-TPP + CO2  (cytosol)
   Genes: vbs:EGM51_15505 or phm:PSMK_10410

6. 3-methyl-2-oxobutanoate dehydrogenase, EC 1.2.4.4
   TPP + H+ + 3-Methyl-2-oxobutanoate <-> CO2 + 2-Methyl-1-hydroxypropyl-TPP  (cytosol)
   Genes: vbs:EGM51_15505 or phm:PSMK_10410

7. 3-methyl-2-oxobutanoate dehydrogenase, 2-Methyl-1-hydroxypropyl-ThPP transforming, EC 1.2.4.4
   2-Methyl-1-hydroxypropyl-TPP + Lipoamide <-> TPP + S-(2-Methylpropionyl)-dihydrolipoamide  (cytosol)
   Genes: vbs:EGM51_15505 or phm:PSMK_10410

Genes: vbs:EGM51_15505, phm:PSMK_10410, rus:RBI_I01462